One subsystem of blankName (saracardoso/Metabolic_Models), a genome-scale metabolic model of Homo sapiens: 8 reactions and 7 genes.

- 3-sulfinoalanine + AKG + H+ → 3-sulfinylpyruvic acid + glutamate in the cytosol. MAR03861 (EC 2.6.1.1), encoded by GOT1. KEGG R02619. Closed in the default model.
- 3-sulfinylpyruvic acid + H2O → H+ + pyruvate + sulfite in the cytosol. MAR03851, no gene assigned. KEGG R04861; MetaNetX MNXR109172. Closed in the default model.
- 3-sulfinylpyruvic acid + H2O → H+ + pyruvate + sulfite in the mitochondria. MAR03866, no gene assigned. KEGG R04861. Closed in the default model.
- SAM + THF → 5-methyl-THF + SAH in the cytosol. MAR03915 (EC 2.1.1.8), encoded by HNMT.
- H2O + PAP → AMP + Pi in the cytosol. MAR04084 (EC 3.1.3.7), encoded by BPNT2 or BPNT1. PMID 10224133. KEGG R00188; MetaNetX MNXR96321. Closed in the default model.
- H2O + PAPS → adenylyl sulfate + Pi in the cytosol. MAR04187 (EC 3.1.3.7), encoded by BPNT2 or BPNT1. PMID 10224133. KEGG R00508; MetaNetX MNXR96322. Closed in the default model.
- dimethylglycine + H+ + SAH → SAM + sarcosine in the cytosol. MAR04701 (EC 1.5.8.4), encoded by SARDH or DMGDH. KEGG R07243; MetaNetX MNXR110928. Closed in the default model.
- H2O + H2S2O3 → 2 H+ + H2S + sulfate in the cytosol. MAR04840 (EC 1.1.1.50), encoded by AKR1C4. KEGG R00864; MetaNetX MNXR105387. Closed in the default model.

Genes: GOT1, HNMT, BPNT2, BPNT1, SARDH, DMGDH, AKR1C4

Subsystem: Sulfur metabolism